# Cardiolipin Biosynthesis CL(i-13:0/i-17:0/i-24:0/i-13:0) (SMP0058826, PW059755)

Organism: Homo sapiens
Category: Disease

## Description
Cardiolipin (CL) is an important component of the inner mitochondrial membrane where it constitutes about 20% of the total lipid composition. It is essential for the optimal function of numerous enzymes that are involved in mitochondrial energy metabolism. (Wikipedia) Cardiolipin biosynthesis occurs mainly in the mitochondria, but there also exists an alternative synthesis route for CDP-diacylglycerol that takes place in the endoplasmic reticulum. This second route may supplement this pathway. All membrane-localized enzymes are coloured dark green in the image. First, dihydroxyacetone phosphate (or glycerone phosphate) from glycolysis is used by the cytosolic enzyme glycerol-3-phosphate dehydrogenase [NAD(+)] to synthesize sn-glycerol 3-phosphate. Second, the mitochondrial outer membrane enzyme glycerol-3-phosphate acyltransferase esterifies an acyl-group to the sn-1 position of sn-glycerol 3-phosphate to form 1-acyl-sn-glycerol 3-phosphate (lysophosphatidic acid or LPA). Third, the enzyme 1-acyl-sn-glycerol-3-phosphate acyltransferase converts LPA into phosphatidic acid (PA or 1,2-diacyl-sn-glycerol 3-phosphate) by esterifying an acyl-group to the sn-2 position of the glycerol backbone. PA is then transferred to the inner mitochondrial membrane to continue cardiolipin synthesis. Fourth, magnesium-dependent phosphatidate cytidylyltransferase catalyzes the conversion of PA into CDP-diacylglycerol. Fifth, CDP-diacylglycerol--glycerol-3-phosphate 3-phosphatidyltransferase synthesizes phosphatidylglycerophosphate (PGP). Sixth, phosphatidylglycerophosphatase and protein-tyrosine phosphatase dephosphorylates PGP to form phosphatidylglycerol (PG). Last, cardiolipin synthase catalyzes the synthesis of cardiolipin by transferring a phosphatidyl group from a second CDP-diacylglycerol to PG. It requires a divalent metal cation cofactor. Newly synthesized cardiolipins undergo remodeling, a process carried out by the enzyme tafazzin. A mutated tafazzin gene disrupts this post-synthetic remodeling and causes Barth syndrome (BTHS), an X-linked human disease (PMID: 16973164). BTHS patients seem to lack acyl specificity and consequently, many potential cardiolipin species can exist (PMID: 16226238).

## Reactions and transport
1. NADH + Dihydroxyacetone phosphate + Hydrogen Ion => NAD + Glycerol 3-phosphate; catalyst: Glycerol-3-phosphate dehydrogenase [NAD(+)], cytoplasmic (GPD1)
2. Isotridecanoyl-CoA + Glycerol 3-phosphate => Coenzyme A + LPA(i-13:0/0:0); catalyst: Glycerol-3-phosphate acyltransferase 1, mitochondrial (GPAM)
3. LPA(i-13:0/0:0) + Isoheptadecanoyl-CoA => Coenzyme A + PA(i-13:0/i-17:0); catalyst: 1-acyl-sn-glycerol-3-phosphate acyltransferase epsilon (AGPAT5)
4. Cytidine triphosphate + PA(i-13:0/i-17:0) => CDP-DG(i-13:0/i-17:0) + Pyrophosphate; catalyst: Phosphatidate cytidylyltransferase 2 (CDS2); EC 2.7.7.41
5. CDP-DG(i-13:0/i-17:0) + Glycerol 3-phosphate => Cytidine monophosphate + PGP(i-13:0/i-17:0); catalyst: CDP-diacylglycerol--glycerol-3-phosphate 3-phosphatidyltransferase, mitochondrial (PGS1); EC 2.7.8.5
6. Water + PGP(i-13:0/i-17:0) => PG(i-13:0/i-17:0) + Phosphate; catalyst: Phosphatidylglycerophosphatase and protein-tyrosine phosphatase 1 (PTPMT1)
7. PG(i-13:0/i-17:0) + CDP-DG(i-24:0/i-13:0) => Cytidine monophosphate + CL(i-13:0/i-17:0/i-24:0/i-13:0); catalyst: Cardiolipin synthase (CRLS1)

## Linked pathways
Glycolysis via Dihydroxyacetone phosphate

## Proteins
Phosphatidate cytidylyltransferase 2 (CDS2, O95674); Cardiolipin synthase (CRLS1, Q9UJA2); CDP-diacylglycerol--glycerol-3-phosphate 3-phosphatidyltransferase, mitochondrial (PGS1, Q32NB8); Glycerol-3-phosphate acyltransferase 1, mitochondrial (GPAM, Q9HCL2); Glycerol-3-phosphate dehydrogenase [NAD(+)], cytoplasmic (GPD1, P21695); Phosphatidylglycerophosphatase and protein-tyrosine phosphatase 1 (PTPMT1, Q8WUK0); 1-acyl-sn-glycerol-3-phosphate acyltransferase epsilon (AGPAT5, Q9NUQ2)

## Metabolites
CDP-DG(i-13:0/i-17:0); CDP-DG(i-24:0/i-13:0); CL(i-13:0/i-17:0/i-24:0/i-13:0); Coenzyme A; Cytidine monophosphate; Cytidine triphosphate; Dihydroxyacetone phosphate; Glycerol 3-phosphate; Hydrogen Ion; Isoheptadecanoyl-CoA; Isotridecanoyl-CoA; LPA(i-13:0/0:0); NAD; NADH; PA(i-13:0/i-17:0); PG(i-13:0/i-17:0); PGP(i-13:0/i-17:0); Phosphate; Pyrophosphate; Water

## References
PMID 16678169, PMID 21173190, PMID 22409430, PMID 18238778, PMID 16460752, PMID 24549054, PMID 7772607, PMID 14702039, PMID 17974005